EMBL GEMs Mycoplasma arthritidis 158L3 1: Transport
Organism: Mycoplasma arthritidis 158L3 1
39 reactions and 6 genes.
The model file names no subsystems; reactions are grouped by the subsystem or pathway that their identifiers have in BiGG, VMH, KEGG or MetaCyc, so a group may be only a fragment of its pathway.

1. AMP transport inout via proton symport
   AMP [extracellular space] + H+ [extracellular space] <-> AMP [cytosol] + H+ [cytosol]

2. Calcium efflux  via ABC system, EC 3.6.3, 3.6.3.8
   ATP [cytosol] + Calcium [cytosol] + H2O [cytosol] -> ADP [cytosol] + H+ [cytosol] + Phosphate [cytosol] + Calcium [extracellular space]
   Genes: WP_012497950.1

3. Chloride transport via proton antiport (2:1) (periplasm)
   H+ [cytosol] + 2 Chloride [extracellular space] <-> 2 Chloride [cytosol] + H+ [extracellular space]

4. COAt
   CoA [extracellular space] <-> CoA [cytosol]

5. Cytosine transport in via proton symport
   Cytosine [extracellular space] + H+ [extracellular space] -> Cytosine [cytosol] + H+ [cytosol]

6. Copper transport via ABC system, EC 3.6.3.4
   ATP [cytosol] + H2O [cytosol] + Cu2+ [extracellular space] -> ADP [cytosol] + Cu2+ [cytosol] + H+ [cytosol] + Phosphate [cytosol]

7. Cys Gly transport in via symport
   Cys-Gly [extracellular space] + H+ [extracellular space] -> Cys-Gly [cytosol] + H+ [cytosol]

8. D-alanine transport via proton symport
   D-Alanine [extracellular space] + H+ [extracellular space] <-> D-Alanine [cytosol] + H+ [cytosol]

9. Dodecanoate transport via proton symport
   Dodecanoate (n-C12:0) [periplasm] + H+ [periplasm] -> Dodecanoate (n-C12:0) [cytosol] + H+ [cytosol]

10. Iron (II) transport via ABC system
   ATP [cytosol] + H2O [cytosol] + Fe2+ [extracellular space] -> ADP [cytosol] + Fe2+ [cytosol] + H+ [cytosol] + Phosphate [cytosol]
   Genes: WP_012498130.1

11. Folate transport via proton simport
   H+ [extracellular space] + Folate [extracellular space] <-> H+ [cytosol] + Folate [cytosol]

12. L-glutamine transport via ABC system, EC 3.6.3.21
   ATP [cytosol] + H2O [cytosol] + L-Glutamine [extracellular space] -> ADP [cytosol] + L-Glutamine [cytosol] + H+ [cytosol] + Phosphate [cytosol]

13. Glycerol 3 phosphate transport in via proton symport
   Glycerol 3-phosphate [extracellular space] + H+ [extracellular space] -> Glycerol 3-phosphate [cytosol] + H+ [cytosol]

14. Hexadecanoate transport via proton symport
   H+ [periplasm] + Hexadecanoate (n-C16:0) [periplasm] -> H+ [cytosol] + Hexadecanoate (n-C16:0) [cytosol]

15. L histidine reversible transport via proton symport
   H+ [extracellular space] + L-Histidine [extracellular space] <-> H+ [cytosol] + L-Histidine [cytosol]

16. L isoleucine reversible transport via proton symport
   H+ [extracellular space] + L-Isoleucine [extracellular space] <-> H+ [cytosol] + L-Isoleucine [cytosol]

17. L-leucine transport via ABC system
   ATP [cytosol] + H2O [cytosol] + L-Leucine [extracellular space] -> ADP [cytosol] + H+ [cytosol] + L-Leucine [cytosol] + Phosphate [cytosol]

18. L-leucine transport in via sodium symport
   L-Leucine [periplasm] + Sodium [periplasm] <-> L-Leucine [cytosol] + Sodium [cytosol]

19. Malate HNa lactate antiporter
   L-Lactate [cytosol] + Sodium [cytosol] + 2 H+ [extracellular space] + L-Malate [extracellular space] -> 2 H+ [cytosol] + L-Malate [cytosol] + L-Lactate [extracellular space] + Sodium [extracellular space]

20. MALTHPabc
   ATP [cytosol] + H2O [cytosol] + Maltoheptaose [extracellular space] -> ADP [cytosol] + H+ [cytosol] + Maltoheptaose [cytosol] + Phosphate [cytosol]

21. Manganese transport via ABC system, EC 3.6.3.35
   ATP [cytosol] + H2O [cytosol] + Mn2+ [extracellular space] -> ADP [cytosol] + H+ [cytosol] + Mn2+ [cytosol] + Phosphate [cytosol]

22. NADH: quinone oxidoreductas, NQR-type
   4 H+ [cytosol] + Sodium [cytosol] + NADH [cytosol] + Ubiquinone-8 [cytosol] -> NAD+ [cytosol] + Ubiquinol-8 [cytosol] + 3 H+ [periplasm] + Sodium [periplasm]

23. Octadecanoate transport via proton symport
   H+ [periplasm] + Octadecanoate (n-C18:0) [periplasm] -> H+ [cytosol] + Octadecanoate (n-C18:0) [cytosol]

24. Octadecenoate transport via proton symport
   H+ [periplasm] + Octadecenoate (n-C18:1) [periplasm] -> H+ [cytosol] + Octadecenoate (n-C18:1) [cytosol]

25. L phenylalanine reversible transport via proton symport
   H+ [extracellular space] + L-Phenylalanine [extracellular space] <-> H+ [cytosol] + L-Phenylalanine [cytosol]

26. Phosphate transport via ABC system, EC 3.6.3.27
   ATP [cytosol] + H2O [cytosol] + Phosphate [extracellular space] -> ADP [cytosol] + H+ [cytosol] + 2 Phosphate [cytosol]
   Genes: WP_012498539.1

27. D ribose transport out via ABC system
   ATP [cytosol] + H2O [cytosol] + D-Ribose [cytosol] -> ADP [cytosol] + H+ [cytosol] + Phosphate [cytosol] + D-Ribose [extracellular space]

28. Riboflavin transport in via proton symport
   H+ [extracellular space] + Riboflavin [extracellular space] -> H+ [cytosol] + Riboflavin [cytosol]

29. Sulfur diffusion
   Sulfur [extracellular space] <-> Sulfur [cytosol]
   Genes: none (spontaneous)

30. Thymine transport inout via proton symport
   H+ [extracellular space] + Thymine [extracellular space] <-> H+ [cytosol] + Thymine [cytosol]

31. L threonine reversible transport via proton symport
   H+ [extracellular space] + L-Threonine [extracellular space] <-> H+ [cytosol] + L-Threonine [cytosol]

32. L tryptophan reversible transport via proton symport
   H+ [extracellular space] + L-Tryptophan [extracellular space] <-> H+ [cytosol] + L-Tryptophan [cytosol]

33. Tetradecanoate transport via proton symport
   H+ [extracellular space] + Tetradecanoate (n-C14:0) [extracellular space] -> H+ [cytosol] + Tetradecanoate (n-C14:0) [cytosol]

34. Tetradecanoate transport via proton symport
   H+ [periplasm] + Tetradecanoate (n-C14:0) [periplasm] -> H+ [cytosol] + Tetradecanoate (n-C14:0) [cytosol]

35. L tyrosine reversible transport via proton symport
   H+ [extracellular space] + L-Tyrosine [extracellular space] <-> H+ [cytosol] + L-Tyrosine [cytosol]

36. L valine reversible transport via proton symport
   H+ [extracellular space] + L-Valine [extracellular space] <-> H+ [cytosol] + L-Valine [cytosol]

37. Zinc transport via ABC system, EC 3.6.3.5
   ATP [cytosol] + H2O [cytosol] + Zinc [extracellular space] -> ADP [cytosol] + H+ [cytosol] + Phosphate [cytosol] + Zinc [cytosol]

38. Cobalt transport via ABC system
   ATP [cytosol] + H2O [cytosol] + Co2+ [extracellular space] -> ADP [cytosol] + Co2+ [cytosol] + H+ [cytosol] + Phosphate [cytosol]
   Genes: WP_012498200.1 and WP_012498201.1 and WP_012498202.1

39. Cobalt (Co+2) transport via diffusion (extracellular to cytoplasm)
   Co2+ [cytosol] <-> Co2+ [extracellular space]

Genes: WP_012497950.1, WP_012498200.1, WP_012498201.1, WP_012498202.1, WP_012498130.1, WP_012498539.1